De Novo Triacylglycerol Biosynthesis TG(20:3(8Z,11Z,14Z)/22:2(13Z,16Z)/22:5(7Z,10Z,13Z,16Z,19Z)) (SMP0092036, PW093057)

Organism: Rattus norvegicus
Category: Metabolite Pathway / Metabolic

Description
A triglyceride (TG, triacylglycerol, TAG, or triacylglyceride) is an ester derived from glycerol and three fatty acids. Triglycerides are the main constituents of body fat in humans and other animals, as well as vegetable fat. They are also present in the blood to enable the bidirectional transference of adipose fat and blood glucose from the liver, and are a major component of human skin oils (Wikipedia). De novo biosynthesis of triglycerides is also known as the phosphatidic acid pathway, and it is mainly associated with the liver and adipose tissue. All membrane-localized enzymes are coloured dark green in the image. First, dihydroxyacetone phosphate (or glycerone phosphate) from glycolysis is used by the cytosolic enzyme glycerol-3-phosphate dehydrogenase [NAD(+)] to synthesize sn-glycerol 3-phosphate. Second, the mitochondrial outer membrane enzyme glycerol-3-phosphate acyltransferase esterifies an acyl-group to the sn-1 position of sn-glycerol 3-phosphate to form 1-acyl-sn-glycerol 3-phosphate (lysophosphatidic acid or LPA). The next three steps are localized to the endoplasmic reticulum membrane. The enzyme 1-acyl-sn-glycerol-3-phosphate acyltransferase converts LPA into phosphatidic acid (1,2-diacyl-sn-glycerol 3-phosphate) by esterifying an acyl-group to the sn-2 position of the glycerol backbone. Next, magnesium-dependent phosphatidate phosphatase catalyzes the conversion of phosphatidic acid into diacylglycerol. Last, the enzyme diacylglycerol O-acyltransferase synthesizes triacylglycerol from diacylglycerol and a fatty acyl-CoA.

Proteins
Glycerol-3-phosphate dehydrogenase [NAD(+)] (Gpd1l, D3ZAP9); Glycerol-3-phosphate acyltransferase 2, mitochondrial (Gpat2, D3ZI76); 1-acylglycerol-3-phosphate O-acyltransferase 1; Lipin 2; Diacylglycerol O-acyltransferase 1 (Dgat1, Q9ERM3)

Metabolites
Clupanodonoyl-CoA; Coenzyme A; DG(20:3(8Z,11Z,14Z)/22:2(13Z,16Z)/0:0); Dihomo-gamma-Linolenoyl-CoA; Dihydroxyacetone phosphate; Docosadienoyl-CoA; Glycerol 3-phosphate; Hydrogen Ion; LPA(20:3(8Z,11Z,14Z)/0:0); NAD; NADH; PA(20:3(8Z,11Z,14Z)/22:2(13Z,16Z)); Phosphate; TG(20:3(8Z,11Z,14Z)/22:2(13Z,16Z)/22:5(7Z,10Z,13Z,16Z,19Z)); Water

Reactions
1. NADH + Dihydroxyacetone phosphate + Hydrogen Ion => NAD + Glycerol 3-phosphate; catalysed by Glycerol-3-phosphate dehydrogenase [NAD(+)], cytoplasmic (Gpd1l)
2. Dihomo-gamma-Linolenoyl-CoA + Glycerol 3-phosphate => Coenzyme A + LPA(20:3(8Z,11Z,14Z)/0:0); catalysed by Glycerol-3-phosphate acyltransferase 2, mitochondrial (Gpat2)
3. Transport: LPA(20:3(8Z,11Z,14Z)/0:0) [Mitochondrial Outer Membrane] => LPA(20:3(8Z,11Z,14Z)/0:0) [Endoplasmic Reticulum Membrane]
4. Docosadienoyl-CoA + LPA(20:3(8Z,11Z,14Z)/0:0) => Coenzyme A + PA(20:3(8Z,11Z,14Z)/22:2(13Z,16Z)); catalysed by 1-acylglycerol-3-phosphate O-acyltransferase 1
5. Water + PA(20:3(8Z,11Z,14Z)/22:2(13Z,16Z)) => DG(20:3(8Z,11Z,14Z)/22:2(13Z,16Z)/0:0) + Phosphate; catalysed by Lipin 2
6. Clupanodonoyl-CoA + DG(20:3(8Z,11Z,14Z)/22:2(13Z,16Z)/0:0) => Coenzyme A + TG(20:3(8Z,11Z,14Z)/22:2(13Z,16Z)/22:5(7Z,10Z,13Z,16Z,19Z)); catalysed by Diacylglycerol O-acyltransferase (Dgat1)

Linked pathways
Glycolysis via Dihydroxyacetone phosphate

References
PMID 15057822, PMID 22673903